blankName (QuantitativeBiology/ai-hackathon-humangem): Bile acid biosynthesis (part 1 of 2)
Organism: Homo sapiens
256 reactions and 94 genes.

- cholesterol + H+ + NADPH + O2 => 7alpha-hydroxycholesterol + H2O + NADP+ in the endoplasmic reticulum. cholesterol,NADPH-hemoprotein reductase:oxygen oxidoreductase (7alpha-hydroxylating) (EC 1.14.13.17), encoded by CYP7A1. PMID 1591235, 2106520, 7288293. Rhea 21812; KEGG R01463; MetaNetX MNXR107010, MNXR124730.
- 7alpha-hydroxycholesterol + NAD+ => 7alpha-hydroxycholest-4-en-3-one + H+ + NADH in the endoplasmic reticulum. 7alpha-Hydroxycholesterol:NAD+ 3-oxidoreductase (EC 1.1.1.181), encoded by HSD3B7. Rhea 11897, 11896; KEGG R04263.
- 7alpha-hydroxycholest-4-en-3-one + H+ + NADPH + O2 => 7alpha,12alpha-dihydroxycholest-4-en-3-one + H2O + NADP+ in the endoplasmic reticulum. 7alpha-hydroxycholest-4-en-3-one,[reduced NADPH---hemoprotein reductase]:oxygen oxidoreductase (12alpha-hydroxylating) (EC 1.14.13.95), encoded by CYP8B1. PMID 1591235, 6806291. Rhea 46753, 46752; KEGG R04826; MetaNetX MNXR102297, MNXR109144.
- 7alpha-hydroxycholest-4-en-3-one + H+ + NADH + O2 => 7alpha,12alpha-dihydroxycholest-4-en-3-one + H2O + NAD+ in the endoplasmic reticulum. MAR01590 (EC 1.14.13.95), encoded by CYP8B1.
- 25-hydroxycholesterol + NADP+ <=> 7alpha-hydroxycholest-4-en-3-one + H+ + NADPH in the endoplasmic reticulum. Cholest-5-Ene-3Beta, 7Alpha-Diol:NAD+ 3-Oxidoreductase Bile Acid Biosynthesis (EC 1.1.1.181), encoded by HSD3B7. PMID 12679481. MetaNetX MNXR105366.
- 7alpha-hydroxycholesterol + NADP+ => 7alpha-hydroxycholest-4-en-3-one + H+ + NADPH in the endoplasmic reticulum. Cholest-5-ene-3beta,7alpha-diol:NAD+ 3-oxidoreductase (EC 1.1.1.181), encoded by HSD3B7. PMID 12679481. Rhea 11896; KEGG R04264; MetaNetX MNXR105366, MNXR108768.
- 7alpha,12alpha-dihydroxycholest-4-en-3-one + H+ + NADPH => 7alpha,12alpha-dihydroxy-5beta-cholestan-3-one + NADP+ in the cytosol. 7alpha-Hydroxy-5beta-cholestan-3-one:NADP+ delta4-oxidoreductase (EC 1.3.1.3, 1.3.99.6), encoded by AKR1D1. PMID 7508385. Rhea 46633, 46632; KEGG R04817; MetaNetX MNXR109138, MNXR124224.
- 7alpha,12alpha-dihydroxy-5beta-cholestan-3-one + H+ + NADH => 5beta-cholestan-3alpha,7alpha,12alpha-triol + NAD+ in the cytosol. 3alpha,7alpha,12alpha-Trihydroxy-5beta-cholestane:NAD+ oxidoreductase (B-specific) (EC 1.1.1.50), encoded by AKR1C4. PMID 1591235, 3459552. KEGG R04824; MetaNetX MNXR109142, MNXR95669.
- 5beta-cholestan-3alpha,7alpha,12alpha-triol + H+ + NADPH + O2 => 5beta-cholestane-3alpha,7alpha,12alpha,26-tetrol + H2O + NADP+ in the cytosol. MAR01604 (EC 1.14.13.15), encoded by CYP27A1. PMID 1591235, 271969, 4026854, 7077149. Rhea 14373; KEGG R04807; MetaNetX MNXR109131.
- 5beta-cholestane-3alpha,7alpha,12alpha,26-tetrol + NAD+ => 3alpha,7alpha,12alpha-trihydroxy-5beta-cholestan-26-al + H+ + NADH in the cytosol. MAR01608 (EC 1.14.13.15), encoded by CYP27A1. PMID 1591235, 6338006. Rhea 40231; KEGG R03507; MetaNetX MNXR108216.
- 3alpha,7alpha,12alpha-trihydroxy-5beta-cholestan-26-al + H2O + NAD+ => 3alpha,7alpha,12alpha-trihydroxy-5beta-cholestanate + 2 H+ + NADH in the cytosol. 3alpha,7alpha,12alpha-Trihydroxy-5beta-cholestan-26-al:NAD+ 26-oxidoreductase (EC 1.14.13.15), encoded by CYP27A1. PMID 1591235, 5723340, 5914340. KEGG R03506; MetaNetX MNXR108215.
- 3alpha,7alpha,12alpha-trihydroxy-5beta-cholestanate + ATP + CoA => 25(R)THCA-CoA + AMP + PPi in the cytosol. 3alpha,7alpha,12alpha-trihydroxy-5beta-cholestanoate:CoA ligase (AMP-forming) (EC 6.2.1.7), encoded by SLC27A5 or SLC27A2. PMID 10479480, 10749848, 11980911. KEGG R08733; MetaNetX MNXR112239.
- H2O + NADP+ + 3alpha,7alpha,12alpha-trihydroxy-5beta-cholestan-27-al <=> 3alpha,7alpha,12alpha-trihydroxy-5beta-cholestanate + 2 H+ + NADPH in the cytosol. MAR03210, no gene assigned. PMID 9210654, 9660774. MetaNetX MNXR103704.
- 3alpha,7alpha,12alpha-trihydroxy-5beta-cholestanate + 2 H+ + NADH <=> H2O + NAD+ + 3alpha,7alpha,12alpha-trihydroxy-5beta-cholestan-27-al in the cytosol. Aldehyde Dehydrogenase (NAD+) (EC 1.2.1.3), encoded by ALDH3A1 or ALDH9A1. PMID 1591235.
- 5beta-cholestane-3alpha,7alpha,12alpha,27,27-pentaol <=> H2O + 3alpha,7alpha,12alpha-trihydroxy-5beta-cholestan-27-al in the cytosol. MAR03774, no gene assigned. PMID 9210654, 9660774. MetaNetX MNXR103852.
- 3alpha,7alpha,12alpha-trihydroxy-5beta-cholestan-26-al + H+ + NADH <=> 5beta-cholestane-3alpha,7alpha,12alpha,27-tetraol + NAD+ in the cytosol. MAR01803 (EC 1.14.13.15), encoded by CYP27A1. PMID 9660774. Rhea 40231; KEGG R03507; MetaNetX MNXR103703.
- 5beta-cholestane-3alpha,7alpha,12alpha,27-tetraol + H+ + NADPH + O2 => 5beta-cholestane-3alpha,7alpha,12alpha,27,27-pentaol + H2O + NADP+ in the cytosol. MAR01804 (EC 1.14.13.-), encoded by CYP2E1 or CYP27A1. PMID 9210654, 9660774. MetaNetX MNXR103851.
- 5beta-cholestane-3alpha,7alpha,12alpha,26-tetrol + H+ + NADPH + O2 => 5beta-cholestane-3alpha,7alpha,12alpha,27,27-pentaol + H2O + NADP+ in the cytosol. MAR03766, no gene assigned. PMID 9210654, 9660774. MetaNetX MNXR103851.
- 5beta-cholestan-3alpha,7alpha,12alpha-triol + H+ + NADPH + O2 => H2O + NADP+ + 5beta-cholestane-3alpha,7alpha,12alpha,25-tetrol in the cytosol. Quinine 3-Monooxygenase (EC 1.14.13.67), no gene assigned. PMID 10706592, 11454857, 9931427. MetaNetX MNXR103541.
- H+ + NADPH + O2 + 5beta-cholestane-3alpha,7alpha,12alpha,25-tetrol => H2O + NADP+ + 5beta-cholestane-3alpha,7alpha,12alpha,23,25-pentol in the cytosol. Quinine 3-Monooxygenase (EC 1.14.13.67), no gene assigned. PMID 10706592, 11454857, 9931427. MetaNetX MNXR103544.
- H+ + NADPH + O2 + 5beta-cholestane-3alpha,7alpha,12alpha,25-tetrol => H2O + NADP+ + 5beta-cholestane-3alpha,7alpha,12alpha,24r,25-pentol in the cytosol. Quinine 3-Monooxygenase (EC 1.14.13.67), no gene assigned. PMID 10706592, 11454857, 9931427. MetaNetX MNXR103546.
- H+ + NADPH + O2 + 5beta-cholestane-3alpha,7alpha,12alpha,25-tetrol => H2O + NADP+ + 5beta-cholestane-3alpha,7alpha,12alpha,25,27-pentol in the cytosol. Quinine 3-Monooxygenase (EC 1.14.13.67), no gene assigned. PMID 10706592, 11454857, 9931427. MetaNetX MNXR103547.
- 7alpha,12alpha-dihydroxy-5beta-cholestan-3-one + H+ + NADPH => 5beta-cholestan-3alpha,7alpha,12alpha-triol + NADP+ in the cytosol. 3alpha,7alpha,12alpha-Trihydroxy-5beta-cholestane:NADP+ oxidoreductase (B-specific) (EC 1.1.1.50, 1.1.1.213), encoded by AKR1C2 or AKR1C1 or AKR1C3 or AKR1C4. PMID 1591235, 3459552. KEGG R04825; MetaNetX MNXR105379, MNXR109143.
- 5beta-cholestan-3alpha,7alpha,12alpha-triol + H+ + NADPH + O2 => 5beta-cholestane-3alpha,7alpha,12alpha,26-tetrol + H2O + NADP+ in the mitochondria. MAR01605 (EC 1.14.13.15), encoded by CYP27A1. PMID 1708392, 2019602, 9660774. Rhea 14373; KEGG R04807; MetaNetX MNXR102264, MNXR109131.
- 5beta-cholestane-3alpha,7alpha,12alpha,26-tetrol + NAD+ => 3alpha,7alpha,12alpha-trihydroxy-5beta-cholestan-26-al + H+ + NADH in the mitochondria. MAR01609 (EC 1.14.13.15), encoded by CYP27A1. Rhea 40231; KEGG R03507; MetaNetX MNXR102265.
- 3alpha,7alpha,12alpha-trihydroxy-5beta-cholestan-26-al + NADH + O2 => 3alpha,7alpha,12alpha-trihydroxy-5beta-cholestanate + H2O + NAD+ in the mitochondria. MAR01613 (EC 1.14.13.15), encoded by CYP27A1.
- 3alpha,7alpha,12alpha-trihydroxy-5beta-cholestan-27-al + H2O + NADP+ <=> 3alpha,7alpha,12alpha-trihydroxy-5beta-cholestanate + 2 H+ + NADPH in the mitochondria. MAR03214, encoded by CYP27A1. PMID 9210654, 9660774.
- 3alpha,7alpha,12alpha-trihydroxy-5beta-cholestanate + 2 H+ + NADH => 3alpha,7alpha,12alpha-trihydroxy-5beta-cholestan-27-al + H2O + NAD+ in the mitochondria. Aldehyde Dehydrogenase (NAD+) (EC 1.2.1.3), encoded by ALDH2 or ALDH1B1 or ALDH7A1. PMID 1591235.
- 3alpha,7alpha,12alpha-trihydroxy-5beta-cholestan-27-al + H+ + NADH <=> 5beta-cholestane-3alpha,7alpha,12alpha,27-tetraol + NAD+ in the mitochondria. MAR01806 (EC 1.14.13.15), encoded by CYP27A1. PMID 9660774. Rhea 40231; KEGG R03507.
- 5beta-cholestan-3alpha,7alpha,12alpha-triol + H+ + NADPH + O2 <=> 5beta-cholestane-3alpha,7alpha,12alpha,27-tetraol + H2O + NADP+ in the mitochondria. MAR01802 (EC 1.14.13.-), encoded by CYP2E1 or CYP27A1. PMID 9660774, 9660774, 9210654. Rhea 14373; KEGG R04807.
- 5beta-cholestane-3alpha,7alpha,12alpha,27-tetraol + H+ + NADPH + O2 => 5beta-cholestane-3alpha,7alpha,12alpha,27,27-pentaol + H2O + NADP+ in the mitochondria. MAR01805 (EC 1.14.13.-), encoded by CYP2E1 or CYP27A1. PMID 9210654, 9660774. MetaNetX MNXR103851.
- 3alpha,7alpha,12alpha-trihydroxy-5beta-cholestan-27-al + H2O <=> 5beta-cholestane-3alpha,7alpha,12alpha,27,27-pentaol in the mitochondria. MAR01807 (EC 1.14.13.15), encoded by CYP27A1. PMID 9210654, 9660774. MetaNetX MNXR103852.
- 5beta-cholestane-3alpha,7alpha,12alpha,26-tetrol + NAD+ <=> 3alpha,7alpha,12alpha-trihydroxy-5beta-cholestan-27-al + H+ + NADH in the mitochondria. MAR03209 (EC 1.14.13.67), encoded by CYP27A1. PMID 9660774.
- 3alpha,7alpha,12alpha-trihydroxy-5beta-cholestan-26-al + NADPH + O2 => 3alpha,7alpha,12alpha-trihydroxy-5beta-cholestanate + H2O + NADP+ in the mitochondria. MAR01614 (EC 1.14.13.15), encoded by CYP27A1. PMID 1708392, 9660774. Rhea 34627; KEGG R08761; MetaNetX MNXR102266, MNXR124731.
- 5beta-cholestane-3alpha,7alpha,12alpha,26-tetrol + NADP+ => 3alpha,7alpha,12alpha-trihydroxy-5beta-cholestan-26-al + H+ + NADPH in the mitochondria. MAR01610 (EC 1.14.13.15), encoded by CYP27A1. PMID 1708392, 9660774. MetaNetX MNXR124729, MNXR97377.
- 5beta-cholestane-3alpha,7alpha,12alpha,26-tetrol + H+ + NADPH + O2 => 5beta-cholestane-3alpha,7alpha,12alpha,27,27-pentaol + H2O + NADP+ in the mitochondria. MAR03768, encoded by CYP27A1. PMID 9210654, 9660774. MetaNetX MNXR103851.
- 3alpha,7alpha,12alpha-trihydroxy-5beta-cholestanate + ATP + CoA => 25(R)THCA-CoA + AMP + PPi in the endoplasmic reticulum. 3alpha,7alpha,12alpha-trihydroxy-5beta-cholestanoate:CoA ligase (AMP-forming) (EC 6.2.1.7), encoded by SLC27A5 or SLC27A2. PMID 10198260, 3183523, 8301225. KEGG R08733; MetaNetX MNXR105207, MNXR108978.
- 25(R)THCA-CoA => 25(S)THCA-CoA in the endoplasmic reticulum. Alpha-Methylacyl Coenzyme A Racemase (EC 5.1.99.4), encoded by AMACR. MetaNetX MNXR95799.
- 3alpha,7alpha,12alpha-trihydroxy-5beta-cholestanate + ATP + CoA => 25(R)THCA-CoA + AMP + PPi in the peroxisome. 3alpha,7alpha,12alpha-trihydroxy-5beta-cholestanoate:CoA ligase (AMP-forming) (EC 6.2.1.7), encoded by SLC27A5 or SLC27A2. KEGG R08733; MetaNetX MNXR105207.
- 25(R)THCA-CoA => 25(S)THCA-CoA in the peroxisome. 3alpha,7alpha,12alpha-trihydroxy-5beta-cholestan-26-oyl-CoA 25-epimerase (EC 5.1.99.4), encoded by AMACR. PMID 11864182, 11060344, 10709654, 11060344, 11060344. Rhea 40456, 40455; KEGG R08734; MetaNetX MNXR112240.
- 25(S)THCA-CoA + FADH2 + O2 => 3alpha,7alpha,12alpha-trihydroxy-5beta-cholest-24-enoyl-CoA + FAD + 2 H2O in the peroxisome. MAR01638 (EC 1.3.3.6, 1.17.99.-), encoded by ACOX3 or ACOX1. PMID 11356170, 8943006. MetaNetX MNXR105369, MNXR124225.
- 3alpha,7alpha,12alpha-trihydroxy-5beta-cholest-24-enoyl-CoA + H2O => (24R,25R)3alpha,7alpha,12alpha,24-tetrahydroxy-5beta-cholestanoyl-CoA in the peroxisome. (24R,25R)-3alpha,7alpha,12alpha,24-tetrahydroxy-5beta-cholestanoyl-CoA hydro-lyase [(24E)-3alpha,7alpha,12alpha-trihydroxy-5beta-cholest-24-enoyl-CoA-forming] (EC 4.2.1.107), encoded by ACAA1 and EHHADH and HSD17B4. PMID 8902629, 10709654. Rhea 18933; KEGG R04813; MetaNetX MNXR105377, MNXR109137.
- (24R,25R)3alpha,7alpha,12alpha,24-tetrahydroxy-5beta-cholestanoyl-CoA + NAD+ => 3alpha,7alpha,12alpha-trihydroxy-5beta-24-oxocholestanoyl-CoA + H+ + NADH in the peroxisome. (24R,25R)-3alpha,7alpha,12alpha,24-tetrahydroxy-5beta-cholestanoyl-CoA:NAD+ oxidoreductase (EC 1.1.1.35, 1.1.1.211), encoded by ACAA1 and EHHADH and HSD17B4. PMID 11330072, 10709654. KEGG R04812; MetaNetX MNXR105376, MNXR109136.
- 3alpha,7alpha,12alpha-trihydroxy-5beta-24-oxocholestanoyl-CoA + CoA => choloyl-CoA + propanoyl-CoA in the peroxisome. 3alpha,7alpha,12alpha-trihydroxy-5beta-cholanoyl-CoA:propanoyl-CoA C-acyltransferase (EC 2.3.1.176, 2.3.1.16), encoded by ACAA1 or SCP2 or MYO5B. PMID 1121274, 11356164, 6378901. Rhea 16865; KEGG R03719; MetaNetX MNXR104297, MNXR108369.
- choloyl-CoA + H2O => cholate + CoA + H+ in the peroxisome. choloyl-CoA hydrolase (EC 3.1.2.27), encoded by ACOT8. PMID 11454857, 10944470, 10817395, 11673457. Rhea 14542, 14541; KEGG R07296; MetaNetX MNXR103558, MNXR110971.
- choloyl-CoA + taurine => CoA + taurocholate in the peroxisome. Choloyl-CoA:glycine N-choloyltransferase (EC 2.3.1.65), encoded by BAAT. PMID 10884298, 12239217, 12543708, 15026425, 3741411, 6884990. KEGG R03720; MetaNetX MNXR108370, MNXR96203.
- choloyl-CoA + glycine => CoA + glycocholate in the peroxisome. Bile Acid Coenzyme A: Amino Acid N-Acyltransferase (EC 2.3.1.65), encoded by BAAT. MetaNetX MNXR96202.
- ATP [cytosol] + choloyl-CoA [cytosol] + H2O [cytosol] => ADP [cytosol] + choloyl-CoA [peroxisome] + H+ [cytosol] + Pi [cytosol]. MAR01659, encoded by IDH3G or PDZD4 or ABCD1 or SLC6A8 or PNCK or SRPK3 or BCAP31. PMID 18619829, 6469982. MetaNetX MNXR106313.
- choloyl-CoA + H2O => cholate + CoA + H+ in the cytosol. choloyl-CoA hydrolase (EC 3.1.2.27), encoded by ACOT8. PMID 10884298. Rhea 14542, 14541; KEGG R07296; MetaNetX MNXR103558, MNXR110971.
- cholate + H2O + NADP+ => 3alpha,12alpha-dihydroxy-5beta-cholanate + H+ + NADPH + O2 in the cytosol. MAR01830 (EC 1.14.13.17), encoded by CYP7A1. PMID 12393855, 11344576. MetaNetX MNXR103610.
- 3alpha,12alpha-dihydroxy-5beta-cholanate + ATP + CoA => AMP + deoxycholoyl-CoA + PPi in the cytosol. MAR01832 (EC 6.2.1.7), encoded by SLC27A5 or SLC27A2. PMID 6639941. MetaNetX MNXR103707.
- CoA + H+ + taurodeoxycholate <=> deoxycholoyl-CoA + taurine in the cytosol. MAR01835 (EC 2.3.1.65), encoded by BAAT. PMID 11980911, 11980911, 10884298. MetaNetX MNXR103561.
- deoxycholoyl-CoA + glycine => CoA + glycodeoxycholate in the cytosol. MAR10069, no gene assigned.
- 3alpha,12alpha-dihydroxy-5beta-cholanate + glycine + H+ <=> glycodeoxycholate + H2O in the cytosol. Glycodeoxycholate amidohydrolase (EC 3.5.1.24), no gene assigned. KEGG R04486; MetaNetX MNXR108918.
- glycodeoxycholate + PAPS => H+ + PAP + Glycodeoxycholic acid 3-sulfate in the cytosol. Glycodeoxycholic acid sulfotransferase (EC 2.8.2.14), encoded by SULT2A1. PMID 16949895, 19131563, 25210150.
- PAPS + taurolithocholate <=> H+ + PAP + sulfotaurolithocholate in the cytosol. 3'-Phosphoadenylylsulfate:taurolithocholate sulfotransferase (EC 2.8.2.14), encoded by SULT2A1. Rhea 14013; KEGG R03987; MetaNetX MNXR108572.
- choloyl-CoA + taurine => CoA + taurocholate in the cytosol. Choloyl-CoA:glycine N-choloyltransferase (EC 2.3.1.65), encoded by BAAT. PMID 10884298, 12239217, 12543708, 15026425, 3741411, 6884990. KEGG R03720; MetaNetX MNXR108370, MNXR96203.
- PAPS + taurocholate => H+ + PAP + Taurocholic acid 3-sulfate in the cytosol. Taurocholic acid sulfotransferase (EC 2.8.2.14), encoded by SULT2A1. PMID 16949895, 19131563, 25210150.
- chenodeoxycholoyl-CoA + taurine => CoA + taurochenodeoxycholate in the cytosol. 3alpha,7alpha-dihydroxy-5beta-cholanoyl-CoA:taurine N-choloyltransferase (EC 2.3.1.65), encoded by BAAT. PMID 12810727, 6884990. Rhea 49784; KEGG R08745.
- NADPH + O2 + taurochenodeoxycholate => H2O + NADP+ + Taurohyocholic acid; N-(3alpha,6alpha,7alpha-Trihydroxy-5beta-cholan-24-oyl)taurine in the cytosol. Taurochenodeoxycholic acid 6alpha-hydroxylase (EC 1.14.13.97), encoded by CYP3A4. PMID 10216279, 17263554.
- PAPS + taurochenodeoxycholate => H+ + PAP + Taurochenodeoxycholic acid 3-sulfate in the cytosol. Taurochenodeoxycholic acid sulfotransferase (EC 2.8.2.14), encoded by SULT2A1. PMID 16949895, 19131563, 25210150.
- ATP + lithocholate + taurine => AMP + H+ + PPi + taurolithocholate in the cytosol. MAR01841 (EC 6.2.1.-, 2.3.1.65), encoded by BAAT. PMID 11980911, 11980911.
- H+ + NADH + taurine => H2O + hypotaurine + NAD+ in the cytosol. hypotaurine:NAD+ oxidoreductase (EC 1.8.1.3), no gene assigned. PMID 13979247, 16680556, 7295801. Rhea 17388, 17385; KEGG R01681; MetaNetX MNXR105333, MNXR107116. Closed in the default model.
- 2 hypotaurine + O2 => 2 taurine in the cytosol. MAR08759, no gene assigned. MetaNetX MNXR100764. Closed in the default model.
- taurine + Ursodeoxycholyl Coenzyme A => CoA + tauroursodeoxycholate in the cytosol. Formation of Tauroursodeoxycholate, encoded by BAAT. PMID 11344576, 6631218.
- ATP [cytosol] + H2O [cytosol] + tauroursodeoxycholate [cytosol] => ADP [cytosol] + H+ [cytosol] + Pi [cytosol] + tauroursodeoxycholate [extracellular]. Transport of Bile Acid, Tauroursodeoxycholate, Active Transport, encoded by ABCB11 or ABCC3 or ABCC11. PMID 19498215. Rhea 50073, 50072.
- PAPS + tauroursodeoxycholate => H+ + PAP + Tauroursodeoxycholic acid 3-sulfate in the cytosol. Tauroursodeoxycholic acid sulfotransferase (EC 2.8.2.14), encoded by SULT2A1. PMID 16949895, 19131563, 25210150.
- taurine + alpha-muricholoyl-CoA => CoA + H+ + tauro-alpha-muricholic acid in the cytosol. MAR10093, no gene assigned. PMID 12810727, 6884990.
- taurine + beta-muricholoyl-CoA => CoA + H+ + tauro-beta-muricholic acid in the cytosol. MAR10096, no gene assigned. PMID 12810727, 6884990.
- taurine + omega-muricholoyl-CoA => CoA + H+ + tauro-omega-muricholic acid in the cytosol. MAR10099, no gene assigned. PMID 12810727, 6884990.
- taurine + hyocholoyl-CoA => CoA + H+ + taurohyocholic acid in the cytosol. MAR10107, no gene assigned. PMID 12810727, 6884990.
- taurine + dehydrocholoyl-CoA => CoA + H+ + taurodehydrocholic acid in the cytosol. MAR10113, no gene assigned. PMID 12810727, 6884990.
- taurine + hyodeoxycholoyl-CoA => CoA + H+ + tauro-hyodeoxycholic acid in the cytosol. MAR10123, no gene assigned.
- taurine + ursodeoxycholoyl-CoA => CoA + tauroursodeoxycholate in the cytosol. MAR10130, no gene assigned.
- 3alpha,12alpha-dihydroxy-5beta-cholanate + H+ + NADPH + O2 => 2 H2O + NADP+ + 3-dehydro-Deoxycholate in the cytosol. 3-dehydro-deoxycholic acid formation (EC 1.14.13.97), encoded by CYP3A4. PMID 15708356, 17263554.
- 3alpha,12alpha-dihydroxy-5beta-cholanate + UDP-glucuronate => UDP + Deoxycholic acid-24glucuronide, CDA-24G in the cytosol. UDP-Glucuronosyltransferase (UGT) cytosolic (deoxycholic acid) (EC 2.4.1.17), encoded by UGT2B7 or UGT2A1. PMID 23756265, 21995321.
- 3alpha,12alpha-dihydroxy-5beta-cholanate + UDP-glucuronate => UDP + Deoxycholic acid-3glucuronide, CDA-3G in the cytosol. UDP-Glucuronosyltransferase (UGT) cytosolic (deoxycholic acid) (EC 2.4.1.17), encoded by UGT2B7 or UGT2A1. PMID 23756265, 21995321.
- 3alpha,12alpha-dihydroxy-5beta-cholanate + PAPS => H+ + PAP + Deoxycholic acid 3-sulfate in the cytosol. Deoxycholic acid sulfotransferase (EC 2.8.2.14), encoded by SULT2A1. PMID 16949895, 19131563, 25210150.
- cholate + H+ + NADPH + O2 => 2 H2O + NADP+ + 3-Dehydrocholic acid; 3oxo-7alpha,12alpha-Dihydroxy-5beta-cholan-24-oic acid in the cytosol. 3-dehydrocholic acid formation (EC 1.14.13.97), encoded by CYP3A4. PMID 15708356, 17263554.
- cholate + UDP-glucuronate => UDP + Cholic acid-24glucuronide, CA-24G in the cytosol. UDP-Glucuronosyltransferase (UGT) cytosolic (cholic acid) (EC 2.4.1.17), encoded by UGT2A1. PMID 10529008, 8244999, 21995321, 23756265.
- cholate + PAPS => H+ + PAP + Cholic acid 3-sulfate in the cytosol. Cholic acid sulfotransferase (EC 2.8.2.14), encoded by SULT2A1. PMID 16949895, 19131563, 25210150.
- choloyl-CoA + glycine => CoA + glycocholate in the cytosol. Choloyl-CoA:glycine N-choloyltransferase (EC 2.3.1.65), encoded by BAAT. PMID 10884298, 12239217, 12543708, 15026425, 3741411, 6884990. Rhea 14001; KEGG R03718; MetaNetX MNXR108368, MNXR96202.
- glycocholate + PAPS => H+ + PAP + Glycocholic acid 3-sulfate in the cytosol. Glycocholic acid sulfotransferase (EC 2.8.2.14), encoded by SULT2A1. PMID 16949895, 19131563, 25210150.
- 5beta-cholestane-3alpha,7alpha-diol + H+ + NADPH + O2 => 5beta-cholestane-3alpha,7alpha,26-triol + H2O + NADP+ in the mitochondria. MAR01682 (EC 1.14.13.15), encoded by CYP27A1. PMID 1708392, 2019602, 9660774. MetaNetX MNXR124746.
- 5beta-cholestane-3alpha,7alpha,26-triol + NADP+ => 3alpha,7alpha-dihydroxy-5beta-cholestan-26-al + H+ + NADPH in the mitochondria. MAR01685 (EC 1.14.13.15), encoded by CYP27A1. PMID 1708392, 9660774. MetaNetX MNXR124750.
- 3alpha,7alpha-dihydroxy-5beta-cholestan-26-al + NADPH + O2 => 3alpha,7alpha-dihydroxy-5beta-cholestanate + H2O + NADP+ in the mitochondria. MAR01693 (EC 1.14.13.15), encoded by CYP27A1. PMID 1708392, 9660774. KEGG R08760; MetaNetX MNXR105423, MNXR124749.
- 3alpha,7alpha-dihydroxy-5beta-cholestan-26-al + H2O + NADP+ <=> 3alpha,7alpha-dihydroxy-5beta-cholestanate + 2 H+ + NADPH in the mitochondria. MAR02891 (EC 1.14.13.67), encoded by CYP27A1. PMID 9660774. MetaNetX MNXR103542.
- 5beta-cholestane-3alpha,7alpha,26-triol + NAD+ <=> 3alpha,7alpha-dihydroxy-5beta-cholestan-26-al + H+ + NADH in the mitochondria. MAR02885 (EC 1.5.3.11), encoded by CYP27A1. PMID 9660774.
- 5beta-cholestane-3alpha,7alpha,26-triol + H+ + NADPH + O2 => 3alpha,7alpha-dihydroxy-5beta-cholestan-26-al + 2 H2O + NADP+ in the mitochondria. 5-Beta-Cytochrome P450, Family 27, Subfamily A, Polypeptide 1 (EC 1.14.13.15), encoded by CYP27A1. MetaNetX MNXR102269.
- 5beta-cholestane-3alpha,7alpha-diol + H+ + NADPH + O2 => 5beta-cholestane-3alpha,7alpha,27-triol + H2O + NADP+ in the mitochondria. MAR01687 (EC 1.14.15.15), encoded by CYP27A1. PMID 11454857.
- 5beta-cholestane-3alpha,7alpha,27-triol + NAD+ => 3alpha,7alpha-dihydroxy-5beta-cholestan-27-al + H+ + NADH in the mitochondria. MAR01689 (EC 1.14.15.15), encoded by CYP27A1. PMID 9660774.
- 3alpha,7alpha-dihydroxy-5beta-cholestan-27-al + H2O + NADP+ => 3alpha,7alpha-dihydroxy-5beta-cholestanate + 2 H+ + NADPH in the mitochondria. MAR01691 (EC 1.14.13.15), encoded by CYP27A1. PMID 9660774. MetaNetX MNXR103542.
- 3alpha,7alpha-dihydroxy-5beta-cholestanate + ATP + CoA => 25(R)DHCA-CoA + AMP + PPi in the endoplasmic reticulum. 3alpha,7alpha-dihydroxy-5beta-cholestanate:CoA ligase (AMP-forming) (EC 6.2.1.28, 6.2.1.7), encoded by SLC27A5 or SLC27A2. PMID 10198260, 12543708, 3183523. KEGG R08738; MetaNetX MNXR105206, MNXR108935.
- 25(R)DHCA-CoA + 0.5 O2 => H2O + 3alpha,7alpha-dihydroxy-5beta-cholest-24-enoyl-CoA in the endoplasmic reticulum. Alpha-Methylacyl Coenzyme A Racemase (Reductase) (EC 5.1.99.4), encoded by AMACR. MetaNetX MNXR95798.
- 3alpha,7alpha-dihydroxy-5beta-cholestanate + ATP + CoA => 25(R)DHCA-CoA + AMP + PPi in the peroxisome. 3alpha,7alpha-dihydroxy-5beta-cholestanate:CoA ligase (AMP-forming) (EC 6.2.1.28, 6.2.1.7), encoded by SLC27A5 or SLC27A2. PMID 10198260, 12543708, 3183523. KEGG R08738; MetaNetX MNXR105206, MNXR108935.
- 25(R)DHCA-CoA <=> 25(S)DHCA-CoA in the peroxisome. 3alpha,7alpha-dihydroxy-5beta-cholestanoyl-CoA 25-epimerase (EC 5.1.99.4), encoded by AMACR. PMID 7649182, 11060344, 10655068. KEGG R08739; MetaNetX MNXR124748.
- 25(S)DHCA-CoA + FAD => 3alpha,7alpha-dihydroxy-5beta-cholest-24-enoyl-CoA + FADH2 in the peroxisome. MAR01704 (EC 1.17.99.3), encoded by ACOX2. PMID 8943006, 8387517. MetaNetX MNXR124227.
- 3alpha,7alpha-dihydroxy-5beta-cholest-24-enoyl-CoA + H2O => (24R,25R)3alpha,7alpha,24-trihydroxy-5beta-cholestanoyl-CoA in the peroxisome. (24R,25R)-3alpha,7alpha,24-trihydroxy-5beta-cholestanoyl-CoA hydro-lyase [(24E)-3alpha,7alpha-Dihydroxy-5beta-cholest-24-enoyl-CoA-forming] (EC 4.2.1.107), encoded by EHHADH or HSD17B4. PMID 8902629, 19357427. Rhea 47409, 47408; KEGG R04809; MetaNetX MNXR123029.
- (24R,25R)3alpha,7alpha,24-trihydroxy-5beta-cholestanoyl-CoA + NAD+ => 3alpha,7alpha-dihydroxy-24-oxo-5beta-cholestanoyl coa + H+ + NADH in the peroxisome. (24R,25R)-3alpha,7alpha,24-trihydroxy-5beta-cholestanoyl-CoA:NAD+ oxidoreductase (EC 4.2.1.107), encoded by ACAA1 and EHHADH and HSD17B4. PMID 8902629. KEGG R04810; MetaNetX MNXR124228.
- 3alpha,7alpha-dihydroxy-24-oxo-5beta-cholestanoyl coa + CoA => chenodeoxycholoyl-CoA + propanoyl-CoA in the peroxisome. Propanoyl-CoA:acetyl-CoA C-acyltransferase (EC 2.3.1.176, 2.3.1.154), encoded by ACAA1 or SCP2 or MYO5B. PMID 1703300, 10706581. KEGG R04811; MetaNetX MNXR109135.
- chenodeoxycholoyl-CoA + H2O => chenodiol + CoA + H+ in the peroxisome. chenodeoxycholoyl-CoA hydrolase (EC 3.1.2.2), encoded by ACOT7 or ACOT2 or BAAT or ACOT4 or ACOT1 or ACOT6. PMID 11673457, 11454857, 10944470, 10817395. Rhea 31511; KEGG R03974; MetaNetX MNXR103559.
- chenodeoxycholoyl-CoA + taurine => CoA + taurochenodeoxycholate in the peroxisome. 3alpha,7alpha-dihydroxy-5beta-cholanoyl-CoA:taurine N-choloyltransferase (EC 2.3.1.65), encoded by BAAT. PMID 12810727, 6884990. Rhea 49784; KEGG R08745; MetaNetX MNXR96207.
- chenodeoxycholoyl-CoA + glycine => CoA + glycochenodeoxycholate in the peroxisome. Bile Acid Coenzyme A: Amino Acid N-Acyltransferase (EC 2.3.1.65), encoded by BAAT. MetaNetX MNXR96205.
- (24R,25R)3alpha,7alpha,24-trihydroxy-5beta-cholestanoyl-CoA + 2 H+ + 2 NADPH + O2 => 3alpha,7alpha-dihydroxy-5beta-cholest-24-enoyl-CoA + 3 H2O + 2 NADP+ in the peroxisome. Hydroxysteroid (17-Beta) Dehydrogenase 4, encoded by HSD17B4. MetaNetX MNXR100718.
- 7 3alpha,7alpha-dihydroxy-5beta-cholest-24-enoyl-CoA + 3 CO2 + 8 CoA + 2 H2O => 8 propanoyl-CoA + 7 Chenodeoxyglycocholoyl Coenzyme A in the peroxisome. Peroxisomal Thiolase 2 (EC 2.7.7.4), encoded by SCP2. PMID 1703300. MetaNetX MNXR104295.
- glycine + Chenodeoxyglycocholoyl Coenzyme A => CoA + glycochenodeoxycholate in the peroxisome. Bile Acid Coenzyme A: Amino Acid N-Acyltransferase (EC 2.3.1.65), encoded by BAAT. MetaNetX MNXR96204.
- 25(R)DHCA-CoA + 0.5 O2 => 3alpha,7alpha-dihydroxy-5beta-cholest-24-enoyl-CoA + H2O in the peroxisome. Alpha-Methylacyl Coenzyme A Racemase (Reductase) (EC 5.1.99.4), encoded by AMACR. MetaNetX MNXR95798.
- 25(R)DHCA-CoA + CoA + O2 => chenodeoxycholoyl-CoA + H2O + propanoyl-CoA in the peroxisome. Propionyl Coenzyme A C2-Trimethyltridecanoyltransferase (EC 2.3.1.154), encoded by SCP2. PMID 10706581. MetaNetX MNXR103560.
- ATP + chenodiol + CoA => AMP + chenodeoxycholoyl-CoA + PPi in the endoplasmic reticulum. chenodeoxycholate:CoA ligase (AMP-forming) (EC 6.2.1.7), encoded by SLC27A5 or SLC27A2. PMID 10749848, 10884298, 15026425, 438652, 6173037. Rhea 43764; KEGG R08743; MetaNetX MNXR103559, MNXR105363.
- cholesterol + H+ + NADPH + O2 => 24-hydroxycholesterol + H2O + NADP+ in the cytosol. cholesterol,NADPH-hemoprotein reductase:oxygen oxidoreductase (24-hydroxylating) (EC 1.14.13.98), encoded by CYP46A1. PMID 14640697, 10377398. Rhea 22716; KEGG R07207; MetaNetX MNXR124223.
- 24-hydroxycholesterol + H+ + NADPH + O2 => cholest-5-ene-3beta,7alpha,24(S)-triol + H2O + NADP+ in the cytosol. MAR01737 (EC 1.14.13.99), encoded by CYP39A1. PMID 10748047. MetaNetX MNXR124735.
- cholest-5-ene-3beta,7alpha,24(S)-triol + NAD+ => 4-cholesten-7alpha,24(S)-diol-3-one + H+ + NADH in the cytosol. MAR01738 (EC 1.1.1.181), encoded by HSD3B7. PMID 12679481, 11067870. Rhea 47200; MetaNetX MNXR124761.
- 4-cholesten-7alpha,24(S)-diol-3-one + H+ + NADPH + O2 => 4-cholesten-7alpha,12alpha,24(S)-triol-3-one + H2O + NADP+ in the cytosol. MAR01739 (EC 1.14.13.95), encoded by CYP8B1. PMID 10051404. MetaNetX MNXR124751.
- 4-cholesten-7alpha,12alpha,24(S)-triol-3-one + H+ + NADPH => 5beta-cholestan-7alpha,12alpha,24(S)-triol-3-one + NADP+ in the cytosol. MAR01740 (EC 1.3.1.3), encoded by AKR1D1. PMID 7508385. MetaNetX MNXR124230.
- 5beta-cholestan-7alpha,12alpha,24(S)-triol-3-one + H+ + NADPH => 5beta-cholestan-3alpha,7alpha,12alpha,24(S)-tetrol + NADP+ in the cytosol. MAR01742 (EC 1.1.1.50), encoded by AKR1C4. PMID 11158055. MetaNetX MNXR124232.
- 4-cholesten-7alpha,24(S)-diol-3-one + H+ + NADPH => 5beta-cholestan-7alpha,24(S)-diol-3-one + NADP+ in the cytosol. MAR01741 (EC 1.3.1.3), encoded by AKR1D1. PMID 7508385. MetaNetX MNXR124229.
- 5beta-cholestan-7alpha,24(S)-diol-3-one + H+ + NADPH => 5beta-cholestan-3alpha,7alpha,24(S)-triol + NADP+ in the cytosol. MAR01743 (EC 1.1.1.50), encoded by AKR1C4. PMID 11158055. MetaNetX MNXR124231.
- 5beta-cholestan-3alpha,7alpha,12alpha,24(S)-tetrol + H+ + NADPH + O2 => 5beta-cholestan-3alpha,7alpha,12alpha,24(S),27-pentol + H2O + NADP+ in the mitochondria. MAR01746 (EC 1.14.13.15), encoded by CYP27A1. PMID 1708392, 2019602, 9660774. MetaNetX MNXR124760.
- 5beta-cholestan-3alpha,7alpha,12alpha,24(S),27-pentol + H+ + NADPH + O2 => 3alpha,7alpha,12alpha,24(S)-tetrahydroxy-5beta-cholestan-27-al + 2 H2O + NADP+ in the mitochondria. MAR01748 (EC 1.14.13.15), encoded by CYP27A1. PMID 1708392, 9660774. MetaNetX MNXR124759.
- 3alpha,7alpha,12alpha,24(S)-tetrahydroxy-5beta-cholestan-27-al + NADPH + O2 => H2O + NADP+ + tetraHCA in the mitochondria. MAR01750 (EC 1.14.13.15), encoded by CYP27A1. PMID 1708392, 9660774. MetaNetX MNXR124753.
- 5beta-cholestan-3alpha,7alpha,24(S)-triol + H+ + NADPH + O2 => 5beta-cholestan-3alpha,7alpha,24(S),27-tetrol + H2O + NADP+ in the mitochondria. MAR01747 (EC 1.14.13.15), encoded by CYP27A1. PMID 1708392, 2019602, 9660774. MetaNetX MNXR124762.
- 5beta-cholestan-3alpha,7alpha,24(S),27-tetrol + H+ + NADPH + O2 => 3alpha,7alpha,24(S)-trihydroxy-5beta-cholestan-27-al + 2 H2O + NADP+ in the mitochondria. MAR01749 (EC 1.14.13.15), encoded by CYP27A1. PMID 1708392, 9660774. MetaNetX MNXR124754.